Pentose phosphate pathway in an organism or community that the file does not name
Subsystem of Automatically generated model for Zebrafish-Skin-wt - Zebrafish-Skin-wt (SimonLammmm/ad-pd-retinoid), a genome-scale metabolic model of an organism or community that the file does not name. It holds 10 reactions.
The model file names no subsystems; reactions are grouped by the subsystem or pathway that their identifiers have in BiGG, VMH, KEGG or MetaCyc, so a group may be only a fragment of its pathway.

1. D-Fructose 6-phosphate:D-glyceraldehyde-3-phosphate glycolaldehyde transferase [cytosol] (TKT2), EC 2.2.1.1
   D-Fructose 6-phosphate + Glyceraldehyde 3-phosphate <-> D-Xylulose 5-phosphate + D-Erythrose 4-phosphate  (cytoplasm)
   KEGG R01067

2. sedoheptulose-7-phosphate:D-glyceraldehyde-3-phosphate glyceronetransferase [cytosol] (TALA), EC 2.2.1.2
   Glyceraldehyde 3-phosphate + Sedoheptulose 7-phosphate <-> D-Erythrose 4-phosphate + Beta-D-Fructose 6-phosphate  (cytoplasm)
   KEGG R01827

3. beta-D-Fructose 6-phosphate:D-glyceraldehyde-3-phosphate glycolaldehyde transferase [cytosol] (TKT2B), EC 2.2.1.1
   Glyceraldehyde 3-phosphate + Beta-D-Fructose 6-phosphate <-> D-Xylulose 5-phosphate + D-Erythrose 4-phosphate  (cytoplasm)
   KEGG R01830

4. D-Ribulose-5-phosphate 3-epimerase [cytosol] (RPEc), EC 5.1.3.1
   D-Ribulose 5-phosphate <-> D-Xylulose 5-phosphate  (cytoplasm)
   KEGG R01529

5. Sedoheptulose-7-phosphate:D-glyceraldehyde-3-phosphate glycolaldehyde transferase [cytosol] (TKT1), EC 2.2.1.1
   Glyceraldehyde 3-phosphate + Sedoheptulose 7-phosphate <-> Ribose 5-phosphate + D-Xylulose 5-phosphate  (cytoplasm)
   KEGG R01641

6. D-ribose-5-phosphate aldose-ketose-isomerase [cytosol] (RPI), EC 5.3.1.6
   Ribose 5-phosphate <-> D-Ribulose 5-phosphate  (cytoplasm)
   KEGG R01056

7. alpha-D-Glucose 6-phosphate ketol-isomerase [cytosol] (G6PI), EC 5.3.1.9
   Alpha-D-glucose 6 phosphate <-> Beta D glucose 6 phosphate C6H11O9P  (cytoplasm)
   KEGG R02739

8. beta-D-Glucose-6-phosphate:NADP+ 1-oxoreductase [cytosol] (G6PBDH), EC 1.1.1.49
   NADP+ + Beta D glucose 6 phosphate C6H11O9P -> NADPH + H+ + 6-phospho-D-glucono-1,5-lactone  (cytoplasm)
   KEGG R02736

9. 6-Phospho-D-glucono-1,5-lactone lactonohydrolase [cytosol] (PGLc), EC 3.1.1.31
   H2O + 6-phospho-D-glucono-1,5-lactone -> 6-Phospho-D-gluconate  (cytoplasm)
   KEGG R02035

10. 6-phospho-D-gluconate:NADP+ 2-oxidoreductase (decarboxylating) [cytosol] (GNDc), EC 1.1.1.44
   NADP+ + 6-Phospho-D-gluconate -> NADPH + CO2 + H+ + D-Ribulose 5-phosphate  (cytoplasm)
   KEGG R01528